A KEGG organism pathway
Organism: Yersinia hibernica LC20 (Prokaryotes > Bacteria > Enterobacteria > Yersinia)
Derived from the reference map by orthology, which does not show that the pathway is active here.
Only part of this genome's gene assignments is listed here.

## Genes
LC20_04152: ribonuclease III [K03685; EC 3.1.26.3]
LC20_03186: serine protein kinase RIO [K07178; EC 2.7.11.1]

This pathway is Ribosome biogenesis in eukaryotes - Yersinia hibernica LC20.
KEGG pathway yel03008
Class: Genetic Information Processing > Translation
